A KEGG organism pathway
Organism: Methanocaldococcus fervens (Prokaryotes > Archaea > Methanobacteriota > Methanocaldococcus) (part 1 of 4)
The steps and any description are KEGG's general ones. This genome's genes are matched to them by orthology.

Reaction sequence 1
Step 1: 2-Oxoglutarate + Acetyl-CoA <=> (R)-2-Hydroxybutane-1,2,4-tricarboxylate. Acetyl-CoA + H2O + 2-Oxoglutarate <=> (R)-2-Hydroxybutane-1,2,4-tricarboxylate + CoA (R00271, EC 2.3.3.14). Catalysed by methanogen homocitrate synthase: Mefer_0710.
Step 2: (R)-2-Hydroxybutane-1,2,4-tricarboxylate <=> (Z)-But-1-ene-1,2,4-tricarboxylate. (R)-2-Hydroxybutane-1,2,4-tricarboxylate <=> (Z)-But-1-ene-1,2,4-tricarboxylate + H2O (R03444, EC 4.2.1.114). Catalysed by methanogen homoaconitase large subunit: Mefer_1231; methanogen homoaconitase small subunit: Mefer_0048.
Step 3: (Z)-But-1-ene-1,2,4-tricarboxylate <=> Homoisocitrate. Homoisocitrate <=> (Z)-But-1-ene-1,2,4-tricarboxylate + H2O (R04371, EC 4.2.1.114). Catalysed by methanogen homoaconitase large subunit: Mefer_1231; methanogen homoaconitase small subunit: Mefer_0048.
Alternative to steps 2-3: (R)-2-Hydroxybutane-1,2,4-tricarboxylate <=> Homoisocitrate (R09720, EC 4.2.1.114). Catalysed by methanogen homoaconitase large subunit: Mefer_1231; methanogen homoaconitase small subunit: Mefer_0048.
Step 4: Homoisocitrate <=> 2-Oxoadipate. Homoisocitrate + NAD+ <=> 2-Oxoadipate + CO2 + NADH + H+ (R01934, EC 1.1.1.87). Catalysed by methanogen homoisocitrate dehydrogenase: Mefer_0957.
Step 5: 2-Oxoadipate + Acetyl-CoA <=> (R)-(Homo)2-citrate. 2-Oxoadipate + Acetyl-CoA + H2O <=> (R)-(Homo)2-citrate + CoA (R08331, EC 2.3.3.-). Catalysed by methanogen homocitrate synthase: Mefer_0710.
Step 6: (R)-(Homo)2-citrate <=> cis-(Homo)2-aconitate. (R)-(Homo)2-citrate <=> cis-(Homo)2-aconitate + H2O (R10392, EC 4.2.1.114). Catalysed by methanogen homoaconitase large subunit: Mefer_1231; methanogen homoaconitase small subunit: Mefer_0048.
Step 7: cis-(Homo)2-aconitate <=> (-)-threo-Iso(homo)2-citrate. cis-(Homo)2-aconitate + H2O <=> (-)-threo-Iso(homo)2-citrate (R10393, EC 4.2.1.114). Catalysed by methanogen homoaconitase large subunit: Mefer_1231; methanogen homoaconitase small subunit: Mefer_0048.
Alternative to steps 6-7: (R)-(Homo)2-citrate <=> (-)-threo-Iso(homo)2-citrate (R10391, EC 4.2.1.114). Catalysed by methanogen homoaconitase large subunit: Mefer_1231; methanogen homoaconitase small subunit: Mefer_0048.
Step 8: (-)-threo-Iso(homo)2-citrate <=> 2-Oxopimelate. (-)-threo-Iso(homo)2-citrate + NAD+ <=> 2-Oxopimelate + CO2 + NADH + H+ (R08214, EC 1.1.1.-). Catalysed by methanogen homoisocitrate dehydrogenase: Mefer_0957.
Step 9: 2-Oxopimelate + Acetyl-CoA <=> (R)-(Homo)3-citrate. 2-Oxopimelate + Acetyl-CoA + H2O <=> (R)-(Homo)3-citrate + CoA (R08332, EC 2.3.3.-). Catalysed by methanogen homocitrate synthase: Mefer_0710.
Step 10: (R)-(Homo)3-citrate <=> cis-(Homo)3-aconitate. (R)-(Homo)3-citrate <=> cis-(Homo)3-aconitate + H2O (R10395, EC 4.2.1.114). Catalysed by methanogen homoaconitase large subunit: Mefer_1231; methanogen homoaconitase small subunit: Mefer_0048.
Step 11: cis-(Homo)3-aconitate <=> (-)-threo-Iso(homo)3-citrate. cis-(Homo)3-aconitate + H2O <=> (-)-threo-Iso(homo)3-citrate (R10396, EC 4.2.1.114). Catalysed by methanogen homoaconitase large subunit: Mefer_1231; methanogen homoaconitase small subunit: Mefer_0048.
Alternative to steps 10-11: (R)-(Homo)3-citrate <=> (-)-threo-Iso(homo)3-citrate (R10394, EC 4.2.1.114). Catalysed by methanogen homoaconitase large subunit: Mefer_1231; methanogen homoaconitase small subunit: Mefer_0048.
Step 12: (-)-threo-Iso(homo)3-citrate <=> 2-Oxosuberate. (-)-threo-Iso(homo)3-citrate + NAD+ <=> 2-Oxosuberate + CO2 + NADH + H+ (R08215, EC 1.1.1.-). Catalysed by methanogen homoisocitrate dehydrogenase: Mefer_0957.

Reaction sequence 2
Step 1: Uroporphyrinogen III <=> Precorrin 2. 2 S-Adenosyl-L-methionine + Uroporphyrinogen III <=> 2 S-Adenosyl-L-homocysteine + Precorrin 2 (R03194, EC 2.1.1.107). Catalysed by uroporphyrin-III C-methyltransferase: Mefer_0849.
Step 2: Precorrin 2 <=> Sirohydrochlorin. Precorrin 2 + NAD+ <=> Sirohydrochlorin + NADH + H+ (R03947, EC 1.3.1.76). Catalysed by precorrin-2 dehydrogenase: Mefer_0978.
Step 3: Sirohydrochlorin <=> Cobalt-sirohydrochlorin. Sirohydrochlorin + Cobalt ion <=> Cobalt-sirohydrochlorin + 2 H+ (R05807, EC 4.99.1.3). Catalysed by sirohydrochlorin cobalto/nickelchelatase: Mefer_0855.
Step 4: Cobalt-sirohydrochlorin <=> Cobalt-factor III. Cobalt-sirohydrochlorin + S-Adenosyl-L-methionine <=> Cobalt-factor III + S-Adenosyl-L-homocysteine (R05808, EC 2.1.1.151). Catalysed by precorrin-2/cobalt-factor-2 C20-methyltransferase: Mefer_1034.
Step 5: Cobalt-factor III <=> Cobalt-precorrin 4. S-Adenosyl-L-methionine + Cobalt-factor III + Reduced acceptor <=> S-Adenosyl-L-homocysteine + Cobalt-precorrin 4 + Acceptor (R11580, EC 2.1.1.272). Catalysed by precorrin-3B C17-methyltransferase / cobalt-factor III methyltransferase: Mefer_1178.
Step 6: Cobalt-precorrin 4 <=> Cobalt-precorrin 5A. Cobalt-precorrin 4 + S-Adenosyl-L-methionine <=> Cobalt-precorrin 5A + S-Adenosyl-L-homocysteine (R05810, EC 2.1.1.271). Catalysed by precorrin-4/cobalt-precorrin-4 C11-methyltransferase: Mefer_1523.
Step 7: Cobalt-precorrin 5A <=> Cobalt-precorrin 5B. Cobalt-precorrin 5A + H2O <=> Cobalt-precorrin 5B + Acetaldehyde (R07772, EC 3.7.1.12). Catalysed by cobalt-precorrin 5A hydrolase: Mefer_0812.
Step 8: Cobalt-precorrin 5B <=> Cobalt-precorrin 6. Cobalt-precorrin 5B + S-Adenosyl-L-methionine <=> Cobalt-precorrin 6 + S-Adenosyl-L-homocysteine (R07773, EC 2.1.1.195). Catalysed by cobalt-precorrin-5B (C1)-methyltransferase: Mefer_1249.
Step 9: Cobalt-precorrin 6 <=> Cobalt-dihydro-precorrin 6. Cobalt-precorrin 6 + NADH + H+ <=> Cobalt-dihydro-precorrin 6 + NAD+ (R05812, EC 1.3.1.106). Catalysed by precorrin-6A/cobalt-precorrin-6A reductase: Mefer_0798.
Step 10: Cobalt-dihydro-precorrin 6 <=> Cobalt-precorrin 7. Cobalt-dihydro-precorrin 6 + S-Adenosyl-L-methionine <=> Cobalt-precorrin 7 + S-Adenosyl-L-homocysteine + CO2 (R07774, EC 2.1.1.196). Catalysed by cobalt-precorrin-6B (C15)-methyltransferase: Mefer_0878.
Step 11: Cobalt-precorrin 7 <=> Cobalt-precorrin 8. Cobalt-precorrin 7 + S-Adenosyl-L-methionine <=> Cobalt-precorrin 8 + S-Adenosyl-L-homocysteine (R07775, EC 2.1.1.289). Catalysed by cobalt-precorrin-7 (C5)-methyltransferase: Mefer_0587.
Step 12: Cobalt-precorrin 8 <=> Cobyrinate (R05814, EC 5.4.99.60). Catalysed by precorrin-8X/cobalt-precorrin-8 methylmutase: Mefer_0764.
Step 13: Cobyrinate <=> Cob(II)yrinate a,c diamide. Cobyrinate + 2 L-Glutamine + 2 ATP + 2 H2O <=> Cob(II)yrinate a,c diamide + 2 L-Glutamate + 2 ADP + 2 Orthophosphate (R05815, EC 6.3.5.11). Catalysed by cobyrinic acid a,c-diamide synthase: Mefer_0145.

Reaction sequence 3
Step 1: alpha-D-Glucose <=> alpha-D-Glucose 6-phosphate. alpha-D-Glucose + ADP <=> alpha-D-Glucose 6-phosphate + AMP (R09085, EC 2.7.1.147). Catalysed by ADP-dependent phosphofructokinase/glucokinase: Mefer_1517.
Step 2: alpha-D-Glucose 6-phosphate <=> D-Fructose 6-phosphate (R13199, EC 5.3.1.9). Catalysed by glucose-6-phosphate isomerase: Mefer_1516.
Step 3: D-Fructose 6-phosphate <=> D-Fructose 1,6-bisphosphate. ADP + D-Fructose 6-phosphate <=> AMP + D-Fructose 1,6-bisphosphate (R05805, EC 2.7.1.146). Catalysed by ADP-dependent phosphofructokinase/glucokinase: Mefer_1517.
Step 4: D-Fructose 1,6-bisphosphate <=> Glycerone phosphate + D-Glyceraldehyde 3-phosphate (R01068, EC 4.1.2.13). Catalysed by fructose 1,6-bisphosphate aldolase/phosphatase: Mefer_0560; fructose-bisphosphate aldolase / 6-deoxy-5-ketofructose 1-phosphate synthase: Mefer_0658; fructose-bisphosphate aldolase / 2-amino-3,7-dideoxy-D-threo-hept-6-ulosonate synthase: Mefer_1187.
Step 5: Glycerone phosphate <=> D-Glyceraldehyde 3-phosphate. D-Glyceraldehyde 3-phosphate <=> Glycerone phosphate (R01015, EC 5.3.1.1). Catalysed by triosephosphate isomerase (TIM): Mefer_1530.
Step 6: D-Glyceraldehyde 3-phosphate <=> 3-Phospho-D-glyceroyl phosphate. D-Glyceraldehyde 3-phosphate + Orthophosphate + NAD+ <=> 3-Phospho-D-glyceroyl phosphate + NADH + H+ (R01061, EC 1.2.1.59). Catalysed by glyceraldehyde-3-phosphate dehydrogenase (NAD(P)+) (phosphorylating): Mefer_0809. Alternatively: D-Glyceraldehyde 3-phosphate + Orthophosphate + NADP+ <=> 3-Phospho-D-glyceroyl phosphate + NADPH + H+ (R01063, EC 1.2.1.59). Catalysed by glyceraldehyde-3-phosphate dehydrogenase (NAD(P)+) (phosphorylating): Mefer_0809.
Step 7: 3-Phospho-D-glyceroyl phosphate <=> 3-Phospho-D-glycerate. ATP + 3-Phospho-D-glycerate <=> ADP + 3-Phospho-D-glyceroyl phosphate (R01512, EC 2.7.2.3). Catalysed by phosphoglycerate kinase: Mefer_0256.
Alternative to steps 6-7: D-Glyceraldehyde 3-phosphate <=> 3-Phospho-D-glycerate. D-Glyceraldehyde 3-phosphate + H2O + 2 Oxidized ferredoxin <=> 3-Phospho-D-glycerate + 2 H+ + 2 Reduced ferredoxin (R07159, EC 1.2.7.6). Catalysed by glyceraldehyde-3-phosphate dehydrogenase (ferredoxin): Mefer_0232.
Step 8: 3-Phospho-D-glycerate <=> 2-Phospho-D-glycerate. 2-Phospho-D-glycerate <=> 3-Phospho-D-glycerate (R01518, EC 5.4.2.12). Catalysed by 2,3-bisphosphoglycerate-independent phosphoglycerate mutase: Mefer_1510.
Step 9: 2-Phospho-D-glycerate <=> Phosphoenolpyruvate. 2-Phospho-D-glycerate <=> Phosphoenolpyruvate + H2O (R00658, EC 4.2.1.11). Catalysed by enolase 1/2/3: Mefer_0447.
Step 10: Phosphoenolpyruvate <=> Pyruvate. ATP + Pyruvate <=> ADP + Phosphoenolpyruvate (R00200, EC 2.7.1.40). Catalysed by pyruvate kinase: Mefer_0345.

Reaction sequence 4
Step 1: CO2 <=> Formylmethanofuran. Formylmethanofuran + 2 Oxidized ferredoxin + H2O <=> Methanofuran + 2 Reduced ferredoxin + CO2 + 2 H+ (R03015, EC 1.2.7.12). Catalysed by formylmethanofuran dehydrogenase subunit A: Mefer_0155; formylmethanofuran dehydrogenase subunit B: Mefer_0243; formylmethanofuran dehydrogenase subunit C: Mefer_0153; formylmethanofuran dehydrogenase subunit D: Mefer_0156; 4Fe-4S ferredoxin: Mefer_0159; 4Fe-4S ferredoxin: Mefer_0158; 4Fe-4S ferredoxin: Mefer_0157; formylmethanofuran dehydrogenase subunit E: Mefer_0555.
Step 2: Formylmethanofuran <=> 5-Formyl-5,6,7,8-tetrahydromethanopterin. Formylmethanofuran + 5,6,7,8-Tetrahydromethanopterin <=> Methanofuran + 5-Formyl-5,6,7,8-tetrahydromethanopterin (R03390, EC 2.3.1.101). Catalysed by formylmethanofuran--tetrahydromethanopterin N-formyltransferase: Mefer_1275.
Step 3: 5-Formyl-5,6,7,8-tetrahydromethanopterin <=> 5,10-Methenyltetrahydromethanopterin. 5,10-Methenyltetrahydromethanopterin + H2O <=> 5-Formyl-5,6,7,8-tetrahydromethanopterin + H+ (R03464, EC 3.5.4.27). Catalysed by methenyltetrahydromethanopterin cyclohydrolase: Mefer_1327.
Step 4: 5,10-Methenyltetrahydromethanopterin <=> 5,10-Methylenetetrahydromethanopterin. 5,10-Methylenetetrahydromethanopterin + Coenzyme F420 + H+ <=> 5,10-Methenyltetrahydromethanopterin + Reduced coenzyme F420 (R04456, EC 1.5.98.1). Catalysed by methylenetetrahydromethanopterin dehydrogenase: Mefer_1257. Alternatively: 5,10-Methenyltetrahydromethanopterin + Hydrogen <=> 5,10-Methylenetetrahydromethanopterin + H+ (R04455, EC 1.12.98.2). Catalysed by 5,10-methenyltetrahydromethanopterin hydrogenase: Mefer_0990.
Step 5: 5,10-Methylenetetrahydromethanopterin <=> 5-Methyl-5,6,7,8-tetrahydromethanopterin. 5,10-Methylenetetrahydromethanopterin + Reduced coenzyme F420 <=> 5-Methyl-5,6,7,8-tetrahydromethanopterin + Coenzyme F420 (R04464, EC 1.5.98.2). Catalysed by 5,10-methylenetetrahydromethanopterin reductase: Mefer_1535.
Step 6: 5-Methyl-5,6,7,8-tetrahydromethanopterin + Coenzyme M => 2-(Methylthio)ethanesulfonate. 5-Methyl-5,6,7,8-tetrahydromethanopterin + Coenzyme M + 2 Sodium cation(side 1) <=> 5,6,7,8-Tetrahydromethanopterin + 2-(Methylthio)ethanesulfonate + 2 Sodium cation(side 2) (R04347, EC 7.2.1.4). Catalysed by tetrahydromethanopterin S-methyltransferase subunit A: Mefer_0943, Mefer_0944; tetrahydromethanopterin S-methyltransferase subunit B: Mefer_0942; tetrahydromethanopterin S-methyltransferase subunit C: Mefer_0941; tetrahydromethanopterin S-methyltransferase subunit D: Mefer_0940; tetrahydromethanopterin S-methyltransferase subunit E: Mefer_0939; tetrahydromethanopterin S-methyltransferase subunit G: Mefer_0945; tetrahydromethanopterin S-methyltransferase subunit H: Mefer_0946.
Step 7: 2-(Methylthio)ethanesulfonate + Coenzyme B <=> Methane + Coenzyme M 7-mercaptoheptanoylthreonine-phosphate heterodisulfide. Coenzyme B + 2-(Methylthio)ethanesulfonate <=> Coenzyme M 7-mercaptoheptanoylthreonine-phosphate heterodisulfide + Methane (R04541, EC 2.8.4.1). Catalysed by methyl-coenzyme M reductase alpha subunit: Mefer_0938; methyl-coenzyme M reductase beta subunit: Mefer_0934; methyl-coenzyme M reductase gamma subunit: Mefer_0937.
Step 8: Coenzyme M 7-mercaptoheptanoylthreonine-phosphate heterodisulfide <=> Coenzyme B + Coenzyme M. Coenzyme B + Coenzyme M + 2 Oxidized ferredoxin <=> Coenzyme M 7-mercaptoheptanoylthreonine-phosphate heterodisulfide + 2 Reduced ferredoxin + 2 H+ (R11931, EC 1.8.7.3). Catalysed by heterodisulfide reductase subunit A2: Mefer_0237; heterodisulfide reductase subunit B2: Mefer_1123; heterodisulfide reductase subunit C2: Mefer_1062, Mefer_1124. Alternatively: Coenzyme B + Coenzyme M + 2 Coenzyme F420 + 2 Reduced ferredoxin + 2 H+ <=> Coenzyme M 7-mercaptoheptanoylthreonine-phosphate heterodisulfide + 2 Reduced coenzyme F420 + 2 Oxidized ferredoxin (R11928, EC 1.8.98.4). Catalysed by heterodisulfide reductase subunit A2: Mefer_0237; heterodisulfide reductase subunit B2: Mefer_1123; heterodisulfide reductase subunit C2: Mefer_1062, Mefer_1124. Alternatively: Coenzyme B + Coenzyme M + 2 Reduced ferredoxin + 2 H+ <=> Coenzyme M 7-mercaptoheptanoylthreonine-phosphate heterodisulfide + 2 Oxidized ferredoxin + 2 Hydrogen (R11943, EC 1.8.98.5). Catalysed by heterodisulfide reductase subunit A2: Mefer_0237; heterodisulfide reductase subunit B2: Mefer_1123; heterodisulfide reductase subunit C2: Mefer_1062, Mefer_1124; F420-non-reducing hydrogenase large subunit: Mefer_0240; F420-non-reducing hydrogenase iron-sulfur subunit: Mefer_0238; F420-non-reducing hydrogenase small subunit: Mefer_0239. Alternatively: Coenzyme B + Coenzyme M + 2 Reduced ferredoxin + 2 CO2 + 2 H+ <=> Coenzyme M 7-mercaptoheptanoylthreonine-phosphate heterodisulfide + 2 Oxidized ferredoxin + 2 Formate (R11944, EC 1.8.98.6). Catalysed by formate dehydrogenase (coenzyme F420) beta subunit: Mefer_0654; heterodisulfide reductase subunit A2: Mefer_0237; heterodisulfide reductase subunit B2: Mefer_1123; heterodisulfide reductase subunit C2: Mefer_1062, Mefer_1124; F420-non-reducing hydrogenase iron-sulfur subunit: Mefer_0238; formate dehydrogenase (coenzyme F420) alpha subunit: Mefer_0653, Mefer_1009.

Reaction sequence 5
Step 1: Pyruvate <=> (S)-2-Acetolactate. (S)-2-Acetolactate + CO2 <=> 2 Pyruvate (R00226, EC 2.2.1.6). Catalysed by acetolactate synthase I/II/III large subunit: Mefer_0138, Mefer_0954; acetolactate synthase I/III small subunit: Mefer_0195.
Step 2: (S)-2-Acetolactate <=> 3-Hydroxy-3-methyl-2-oxobutanoic acid (R05071, EC 1.1.1.86). Catalysed by ketol-acid reductoisomerase: Mefer_1479.
Step 3: 3-Hydroxy-3-methyl-2-oxobutanoic acid => (R)-2,3-Dihydroxy-3-methylbutanoate. (R)-2,3-Dihydroxy-3-methylbutanoate + NADP+ <=> 3-Hydroxy-3-methyl-2-oxobutanoic acid + NADPH + H+ (R04440, EC 1.1.1.86). Catalysed by ketol-acid reductoisomerase: Mefer_1479.
Alternative to steps 2-3: (S)-2-Acetolactate => (R)-2,3-Dihydroxy-3-methylbutanoate. (R)-2,3-Dihydroxy-3-methylbutanoate + NADP+ <=> (S)-2-Acetolactate + NADPH + H+ (R04439, EC 1.1.1.86). Catalysed by ketol-acid reductoisomerase: Mefer_1479.
Step 4: (R)-2,3-Dihydroxy-3-methylbutanoate <=> 3-Methyl-2-oxobutanoic acid. (R)-2,3-Dihydroxy-3-methylbutanoate <=> 3-Methyl-2-oxobutanoic acid + H2O (R04441, EC 4.2.1.9). Catalysed by dihydroxy-acid dehydratase: Mefer_0042.
Step 5: 3-Methyl-2-oxobutanoic acid <=> L-Valine. L-Valine + 2-Oxoglutarate <=> 3-Methyl-2-oxobutanoic acid + L-Glutamate (R01214, EC 2.6.1.42). Catalysed by branched-chain amino acid aminotransferase: Mefer_0910.
Step 6: New starting compound: 2-Oxobutanoate <=> (S)-2-Aceto-2-hydroxybutanoate. Pyruvate + 2-Oxobutanoate <=> (S)-2-Aceto-2-hydroxybutanoate + CO2 (R08648, EC 2.2.1.6). Catalysed by acetolactate synthase I/II/III large subunit: Mefer_0138, Mefer_0954; acetolactate synthase I/III small subunit: Mefer_0195.
Step 7: (S)-2-Aceto-2-hydroxybutanoate <=> (R)-3-Hydroxy-3-methyl-2-oxopentanoate (R05069, EC 1.1.1.86). Catalysed by ketol-acid reductoisomerase: Mefer_1479.
Step 8: (R)-3-Hydroxy-3-methyl-2-oxopentanoate => (R)-2,3-Dihydroxy-3-methylpentanoate. (R)-2,3-Dihydroxy-3-methylpentanoate + NADP+ <=> (R)-3-Hydroxy-3-methyl-2-oxopentanoate + NADPH + H+ (R05068, EC 1.1.1.86). Catalysed by ketol-acid reductoisomerase: Mefer_1479.
Step 9: (R)-2,3-Dihydroxy-3-methylpentanoate <=> (S)-3-Methyl-2-oxopentanoic acid. (R)-2,3-Dihydroxy-3-methylpentanoate <=> (S)-3-Methyl-2-oxopentanoic acid + H2O (R05070, EC 4.2.1.9). Catalysed by dihydroxy-acid dehydratase: Mefer_0042.
Step 10: (S)-3-Methyl-2-oxopentanoic acid <=> L-Isoleucine. L-Isoleucine + 2-Oxoglutarate <=> (S)-3-Methyl-2-oxopentanoic acid + L-Glutamate (R02199, EC 2.6.1.42). Catalysed by branched-chain amino acid aminotransferase: Mefer_0910.

Reaction sequence 6
Step 1: L-Aspartate <=> 4-Phospho-L-aspartate. ATP + L-Aspartate <=> ADP + 4-Phospho-L-aspartate (R00480, EC 2.7.2.4). Catalysed by aspartate kinase: Mefer_1354.
Step 2: 4-Phospho-L-aspartate <=> L-Aspartate 4-semialdehyde. L-Aspartate 4-semialdehyde + Orthophosphate + NADP+ <=> 4-Phospho-L-aspartate + NADPH + H+ (R02291, EC 1.2.1.11). Catalysed by aspartate-semialdehyde dehydrogenase: Mefer_0474.
Step 3: L-Aspartate 4-semialdehyde <=> (2S,4S)-4-Hydroxy-2,3,4,5-tetrahydrodipicolinate. L-Aspartate 4-semialdehyde + Pyruvate <=> (2S,4S)-4-Hydroxy-2,3,4,5-tetrahydrodipicolinate + H2O (R10147, EC 4.3.3.7). Catalysed by 4-hydroxy-tetrahydrodipicolinate synthase: Mefer_0435.
Step 4: (2S,4S)-4-Hydroxy-2,3,4,5-tetrahydrodipicolinate <=> 2,3,4,5-Tetrahydrodipicolinate. 2,3,4,5-Tetrahydrodipicolinate + NAD+ + H2O <=> (2S,4S)-4-Hydroxy-2,3,4,5-tetrahydrodipicolinate + NADH + H+ (R04198, EC 1.17.1.8). Catalysed by 4-hydroxy-tetrahydrodipicolinate reductase: Mefer_1297. Alternatively: 2,3,4,5-Tetrahydrodipicolinate + NADP+ + H2O <=> (2S,4S)-4-Hydroxy-2,3,4,5-tetrahydrodipicolinate + NADPH + H+ (R04199, EC 1.17.1.8). Catalysed by 4-hydroxy-tetrahydrodipicolinate reductase: Mefer_1297.
Step 5: 2,3,4,5-Tetrahydrodipicolinate <=> LL-2,6-Diaminoheptanedioate. LL-2,6-Diaminoheptanedioate + 2-Oxoglutarate <=> 2,3,4,5-Tetrahydrodipicolinate + L-Glutamate + H2O (R07613, EC 2.6.1.83). Catalysed by LL-diaminopimelate aminotransferase: Mefer_0889.
Step 6: LL-2,6-Diaminoheptanedioate <=> meso-2,6-Diaminoheptanedioate (R02735, EC 5.1.1.7). Catalysed by diaminopimelate epimerase: Mefer_0299.
Step 7: meso-2,6-Diaminoheptanedioate <=> L-Lysine. meso-2,6-Diaminoheptanedioate <=> L-Lysine + CO2 (R00451, EC 4.1.1.20). Catalysed by diaminopimelate decarboxylase: Mefer_0773.

Reaction sequence 7 (genes listed for only part of it)
Step 1: Acetate <=> Acetyl phosphate. Reaction R00315. No gene is listed for this step.
Step 2: Acetyl phosphate <=> Acetyl-CoA. Reaction R00230. No gene is listed for this step.
Alternative to steps 1-2: Acetate <=> Acetyl-CoA. ATP + Acetate + CoA <=> AMP + Diphosphate + Acetyl-CoA (R00235, EC 6.2.1.1). Catalysed by acetyl-CoA synthetase: Mefer_0312.
Step 3: Acetyl-CoA <=> 5-Methyl-5,6,7,8-tetrahydromethanopterin. Acetyl-CoA + 5,6,7,8-Tetrahydromethanopterin <=> CoA + 5-Methyl-5,6,7,8-tetrahydromethanopterin + CO (R09096). Catalysed by acetyl-CoA decarbonylase/synthase, CODH/ACS complex subunit beta: Mefer_0200; acetyl-CoA decarbonylase/synthase, CODH/ACS complex subunit delta: Mefer_0823; acetyl-CoA decarbonylase/synthase, CODH/ACS complex subunit gamma: Mefer_0824.
Step 4: 5-Methyl-5,6,7,8-tetrahydromethanopterin + Coenzyme M => 2-(Methylthio)ethanesulfonate. Reaction R04347 (Mefer_0943, Mefer_0944, Mefer_0942, Mefer_0941, Mefer_0940, Mefer_0939, Mefer_0945, Mefer_0946), as in step 6 of reaction sequence 4.
Step 5: 2-(Methylthio)ethanesulfonate + Coenzyme B <=> Methane + Coenzyme M 7-mercaptoheptanoylthreonine-phosphate heterodisulfide. Reaction R04541 (Mefer_0938, Mefer_0934, Mefer_0937), as in step 7 of reaction sequence 4.
Step 6: Coenzyme M 7-mercaptoheptanoylthreonine-phosphate heterodisulfide <=> Coenzyme B + Coenzyme M. Reaction R11931 (Mefer_0237, Mefer_1123, Mefer_1062, Mefer_1124), as in step 8 of reaction sequence 4. Alternatively: Reaction R11928 (Mefer_0237, Mefer_1123, Mefer_1062, Mefer_1124), as in step 8 of reaction sequence 4. Alternatively: Reaction R11943 (Mefer_0237, Mefer_1123, Mefer_1062, Mefer_1124, Mefer_0240, Mefer_0238, Mefer_0239), as in step 8 of reaction sequence 4. Alternatively: Reaction R11944 (Mefer_0654, Mefer_0237, Mefer_1123, Mefer_1062, Mefer_1124, Mefer_0238, Mefer_0653, Mefer_1009), as in step 8 of reaction sequence 4.

Reaction sequence 8 (genes listed for only part of it)
Step 1: Acetyl-CoA <=> Acetoacetyl-CoA. 2 Acetyl-CoA <=> CoA + Acetoacetyl-CoA (R00238, EC 2.3.1.9). Catalysed by acetyl-CoA C-acetyltransferase: Mefer_1483.
Step 2: Acetoacetyl-CoA + Acetyl-CoA <=> (S)-3-Hydroxy-3-methylglutaryl-CoA. (S)-3-Hydroxy-3-methylglutaryl-CoA + CoA <=> Acetyl-CoA + H2O + Acetoacetyl-CoA (R01978, EC 2.3.3.10). Catalysed by hydroxymethylglutaryl-CoA synthase: Mefer_1482.
Step 3: (S)-3-Hydroxy-3-methylglutaryl-CoA <=> (R)-Mevalonate. (R)-Mevalonate + CoA + 2 NADP+ <=> (S)-3-Hydroxy-3-methylglutaryl-CoA + 2 NADPH + 2 H+ (R02082, EC 1.1.1.34). Catalysed by hydroxymethylglutaryl-CoA reductase (NADPH): Mefer_1084.
Step 4: (R)-Mevalonate <=> (R)-5-Phosphomevalonate. ATP + (R)-Mevalonate <=> ADP + (R)-5-Phosphomevalonate (R02245, EC 2.7.1.36). Catalysed by mevalonate kinase: Mefer_1345.
Step 5: (R)-5-Phosphomevalonate <=> trans-Anhydromevalonate 5-phosphate. (R)-5-Phosphomevalonate <=> trans-Anhydromevalonate 5-phosphate + H2O (R12894, EC 4.2.1.182). Catalysed by phosphomecalonate degydratase small subunit: Mefer_0080; phosphomecalonate degydratase large subunit: Mefer_1421.
Step 6: trans-Anhydromevalonate 5-phosphate <=> Isopentenyl phosphate. trans-Anhydromevalonate 5-phosphate <=> Isopentenyl phosphate + CO2 (R12895, EC 4.1.1.126). Catalysed by flavin prenyltransferase: Mefer_0353; anhydromevalonate phosphate decarboxylase: Mefer_0287.
Step 7: From the product of step 3: (R)-Mevalonate <=> (R)-Mevalonate 3-phosphate. Reaction R10779. No gene is listed for this step.
Step 8: (R)-Mevalonate 3-phosphate <=> (R)-Mevalonate 3,5-bisphosphate. Reaction R10780. No gene is listed for this step.
Step 9: (R)-Mevalonate 3,5-bisphosphate <=> Isopentenyl phosphate. Reaction R10781. No gene is listed for this step.
Step 10: Isopentenyl phosphate <=> Isopentenyl diphosphate. ATP + Isopentenyl phosphate <=> ADP + Isopentenyl diphosphate (R10093, EC 2.7.4.26). Catalysed by isopentenyl phosphate kinase: Mefer_0425.
Step 11: Isopentenyl diphosphate <=> Dimethylallyl diphosphate (R01123, EC 5.3.3.2). Catalysed by isopentenyl-diphosphate Delta-isomerase: Mefer_1122.

Reaction sequence 9
Step 1: Acetyl-CoA <=> Pyruvate. 2 Reduced ferredoxin + Acetyl-CoA + CO2 + 2 H+ <=> 2 Oxidized ferredoxin + Pyruvate + CoA (R01196, EC 1.2.7.1, 1.2.7.11). Catalysed by pyruvate ferredoxin oxidoreductase alpha subunit: Mefer_0884; pyruvate ferredoxin oxidoreductase beta subunit: Mefer_0883; pyruvate ferredoxin oxidoreductase delta subunit: Mefer_0885; pyruvate ferredoxin oxidoreductase gamma subunit: Mefer_0886; 2-oxoglutarate/2-oxoacid ferredoxin oxidoreductase subunit alpha: Mefer_0139; 2-oxoglutarate/2-oxoacid ferredoxin oxidoreductase subunit beta: Mefer_0783.
Step 2: Pyruvate <=> Oxaloacetate. ATP + Pyruvate + HCO3- <=> ADP + Orthophosphate + Oxaloacetate (R00344, EC 6.4.1.1). Catalysed by pyruvate carboxylase subunit A: Mefer_0577; pyruvate carboxylase subunit B: Mefer_0576.
Step 3: Oxaloacetate <=> (S)-Malate. (S)-Malate + NAD+ <=> Oxaloacetate + NADH + H+ (R00342, EC 1.1.1.37). Catalysed by malate dehydrogenase: Mefer_0722.
Step 4: (S)-Malate <=> Fumarate. (S)-Malate <=> Fumarate + H2O (R01082, EC 4.2.1.2). Catalysed by fumarate hydratase subunit alpha: Mefer_0096; fumarate hydratase subunit beta: Mefer_0211.
Step 5: Fumarate <=> Succinate. Fumarate + Coenzyme M + Coenzyme B <=> Succinate + Coenzyme M 7-mercaptoheptanoylthreonine-phosphate heterodisulfide (R10660, EC 1.3.4.1). Catalysed by fumarate reductase (CoM/CoB) subunit A: Mefer_1238; fumarate reductase (CoM/CoB) subunit B: Mefer_0390.
Step 6: Succinate <=> Succinyl-CoA. ATP + Succinate + CoA <=> ADP + Orthophosphate + Succinyl-CoA (R00405, EC 6.2.1.5). Catalysed by succinyl-CoA synthetase alpha subunit: Mefer_0375; succinyl-CoA synthetase beta subunit: Mefer_0470.
Step 7: Succinyl-CoA <=> 2-Oxoglutarate. 2 Reduced ferredoxin + Succinyl-CoA + CO2 + 2 H+ <=> 2 Oxidized ferredoxin + 2-Oxoglutarate + CoA (R01197, EC 1.2.7.11, 1.2.7.3). Catalysed by 2-oxoglutarate/2-oxoacid ferredoxin oxidoreductase subunit alpha: Mefer_0139; 2-oxoglutarate/2-oxoacid ferredoxin oxidoreductase subunit beta: Mefer_0783; 2-oxoglutarate ferredoxin oxidoreductase subunit delta: Mefer_0499; 2-oxoglutarate ferredoxin oxidoreductase subunit gamma: Mefer_0782.

Reaction sequence 10
Step 1: Chorismate <=> Anthranilate. Chorismate + Ammonia <=> Anthranilate + Pyruvate + H2O (R00985, EC 4.1.3.27). Catalysed by anthranilate synthase component I: Mefer_0507; anthranilate synthase component II: Mefer_0441. Alternatively: Chorismate + L-Glutamine <=> Anthranilate + Pyruvate + L-Glutamate (R00986, EC 4.1.3.27). Catalysed by anthranilate synthase component I: Mefer_0507; anthranilate synthase component II: Mefer_0441.
Step 2: Anthranilate <=> N-(5-Phospho-D-ribosyl)anthranilate. N-(5-Phospho-D-ribosyl)anthranilate + Diphosphate <=> Anthranilate + 5-Phospho-alpha-D-ribose 1-diphosphate (R01073, EC 2.4.2.18). Catalysed by anthranilate phosphoribosyltransferase: Mefer_0445.
Step 3: N-(5-Phospho-D-ribosyl)anthranilate <=> 1-(2-Carboxyphenylamino)-1-deoxy-D-ribulose 5-phosphate (R03509, EC 5.3.1.24). Catalysed by phosphoribosylanthranilate isomerase: Mefer_1195.
Step 4: 1-(2-Carboxyphenylamino)-1-deoxy-D-ribulose 5-phosphate <=> Indoleglycerol phosphate. 1-(2-Carboxyphenylamino)-1-deoxy-D-ribulose 5-phosphate <=> Indoleglycerol phosphate + CO2 + H2O (R03508, EC 4.1.1.48). Catalysed by indole-3-glycerol phosphate synthase: Mefer_0068.
Step 5: Indoleglycerol phosphate <=> L-Tryptophan. L-Serine + Indoleglycerol phosphate <=> L-Tryptophan + D-Glyceraldehyde 3-phosphate + H2O (R02722, EC 4.2.1.20). Catalysed by tryptophan synthase alpha chain: Mefer_1260; tryptophan synthase beta chain: Mefer_1259.

Reaction sequence 11
Step 1: L-Glutamate <=> N-Acetyl-L-glutamate. Acetyl-CoA + L-Glutamate <=> CoA + N-Acetyl-L-glutamate (R00259, EC 2.3.1.1). Catalysed by glutamate N-acetyltransferase / amino-acid N-acetyltransferase: Mefer_0362.
Step 2: N-Acetyl-L-glutamate <=> N-Acetyl-L-glutamate 5-phosphate. ATP + N-Acetyl-L-glutamate <=> ADP + N-Acetyl-L-glutamate 5-phosphate (R02649, EC 2.7.2.8). Catalysed by acetylglutamate kinase: Mefer_0413.
Step 3: N-Acetyl-L-glutamate 5-phosphate <=> N-Acetyl-L-glutamate 5-semialdehyde. N-Acetyl-L-glutamate 5-semialdehyde + Orthophosphate + NADP+ <=> N-Acetyl-L-glutamate 5-phosphate + NADPH + H+ (R03443, EC 1.2.1.38). Catalysed by N-acetyl-gamma-glutamyl-phosphate reductase: Mefer_0772.
Step 4: N-Acetyl-L-glutamate 5-semialdehyde <=> N-Acetylornithine. N-Acetylornithine + 2-Oxoglutarate <=> N-Acetyl-L-glutamate 5-semialdehyde + L-Glutamate (R02283, EC 2.6.1.11). Catalysed by acetylornithine/N-succinyldiaminopimelate aminotransferase: Mefer_1071.
Step 5: N-Acetylornithine <=> L-Ornithine. N-Acetylornithine + H2O <=> Acetate + L-Ornithine (R00669, EC 3.5.1.16). Catalysed by acetylornithine deacetylase: Mefer_0895. Alternatively: N-Acetylornithine + L-Glutamate <=> L-Ornithine + N-Acetyl-L-glutamate (R02282, EC 2.3.1.35). Catalysed by glutamate N-acetyltransferase / amino-acid N-acetyltransferase: Mefer_0362.

Reaction sequence 12
Step 1: L-Glutamine <=> Carbamoyl phosphate. 2 ATP + L-Glutamine + HCO3- + H2O <=> 2 ADP + Orthophosphate + L-Glutamate + Carbamoyl phosphate (R00575, EC 6.3.5.5). Catalysed by carbamoyl-phosphate synthase large subunit: Mefer_0005, Mefer_0006; carbamoyl-phosphate synthase small subunit: Mefer_0635.
Step 2: Carbamoyl phosphate <=> N-Carbamoyl-L-aspartate. Carbamoyl phosphate + L-Aspartate <=> Orthophosphate + N-Carbamoyl-L-aspartate (R01397, EC 2.1.3.2). Catalysed by aspartate carbamoyltransferase catalytic subunit: Mefer_0759; aspartate carbamoyltransferase regulatory subunit: Mefer_0081.
Step 3: N-Carbamoyl-L-aspartate <=> (S)-Dihydroorotate. (S)-Dihydroorotate + H2O <=> N-Carbamoyl-L-aspartate (R01993, EC 3.5.2.3). Catalysed by dihydroorotase: Mefer_1151.
Step 4: (S)-Dihydroorotate <=> Orotate. (S)-Dihydroorotate + NAD+ <=> Orotate + H+ + NADH (R01869, EC 1.3.1.14). Catalysed by dihydroorotate dehydrogenase electron transfer subunit: Mefer_1011; dihydroorotate dehydrogenase (NAD+) catalytic subunit: Mefer_0665.
Step 5: Orotate + 5-Phospho-alpha-D-ribose 1-diphosphate <=> Orotidine 5'-phosphate. Orotidine 5'-phosphate + Diphosphate <=> Orotate + 5-Phospho-alpha-D-ribose 1-diphosphate (R01870, EC 2.4.2.10). Catalysed by orotate phosphoribosyltransferase: Mefer_0307.
Step 6: Orotidine 5'-phosphate <=> UMP. Orotidine 5'-phosphate <=> UMP + CO2 (R00965, EC 4.1.1.23). Catalysed by orotidine-5'-phosphate decarboxylase: Mefer_0105.

The pathway described above: Metabolic pathways - Methanocaldococcus fervens
KEGG pathway mfe01100
Class: Pathway map
